A KEGG organism pathway
Organism: Neisseria meningitidis 510612 (serogroup A) (Prokaryotes > Bacteria > Betaproteobacteria > Neisseria)
Genes are placed on KEGG's reference pathway by orthology. The organism may not use every step.
Only part of this genome's gene assignments is listed here.

## Reactions
* 1-Acyl-sn-glycerol 3-phosphate => Phosphatidate. Phosphatidate + CoA <=> 1-Acyl-sn-glycerol 3-phosphate + Acyl-CoA (R02241, EC 2.3.1.51). Catalysed by 1-acyl-sn-glycerol-3-phosphate acyltransferase: nlaB (NMA510612_0434), plsC (NMA510612_1663).
* 1,2-Diacyl-sn-glycerol => Phosphatidate. ATP + 1,2-Diacyl-sn-glycerol <=> ADP + Phosphatidate (R02240, EC 2.7.1.107). Catalysed by diacylglycerol kinase (ATP): dgk (NMA510612_1967).
* Acyl-[acyl-carrier protein] => Acyl phosphate. Acyl-[acyl-carrier protein] + Orthophosphate <=> Acyl phosphate + Acyl-carrier protein (R12240, EC 2.3.1.274). Catalysed by phosphate acyltransferase: plsX (NMA510612_0597).

Name of this pathway: Glycerolipid metabolism - Neisseria meningitidis 510612 (serogroup A)
KEGG pathway nmx00561
Class: Metabolism > Lipid metabolism
